Glycerolipid metabolism in Acinetobacter nosocomialis M2
Subsystem of 1343071.3 (emmamglass/ProbioticsAndWomensHealth), a genome-scale metabolic model of Acinetobacter nosocomialis M2. It holds 9 reactions and 21 genes.
The model file names no subsystems; reactions are grouped by the subsystem or pathway that their identifiers have in BiGG, VMH, KEGG or MetaCyc, so a group may be only a fragment of its pathway.
The model names genes by KEGG entries, such as scl:sce8975. These are probably homologs, not this organism's own genes.

1. Triacylglycerol acylhydrolase, EC 3.1.1.3
   Triglyceride + H2O <=> 1,2-Diacyl-sn-glycerol + H+ + Fatty acid  (cytosol)
   Genes: scl:sce8975 or cdz:CD31A_0125 or ano:RR32_01785 or marj:MARI_12610 or mab:MAB_4351 or scu:SCE1572_50720

2. D-Glyceraldehyde:Nad+ Oxidoreductase, EC 1.2.1.3
   H2O + NAD + D-Glyceraldehyde => NADH + 2 H+ + Glycerate  (cytosol)
   Genes: pmar:B0X71_06430 or sld:T261_0279 or bxe:Bxe_A0172

3. Phosphatidylglycerol:Membrane-Derived-Oligosaccharide-D-Glucose Glycerophosphotransferase, EC 2.7.8.20
   Diglucosyl-diacylglycerol + Phosphatidylglycerol <=> Glycerophosphoglycoglycerolipid + 1,2-Diacyl-sn-glycerol  (cytosol)
   Genes: tle:Tlet_0042

4. ATP:1,2-diacylglycerol 3-phosphotransferase, EC 2.7.1.107
   1,2-Diacyl-sn-glycerol + ATP <=> 1,2-diacyl-sn-glycerol 3-phosphate + ADP + H+  (cytosol)
   Genes: apr:Apre_0330 or rbs:RHODOSMS8_01807 or bng:EH206_07575 or bcn:Bcen_1660 or ano:RR32_04195

5. Diacylglycerol Acylhydrolase, EC 3.1.1.3, 3.1.1.79
   H2O + 1,2-Diacyl-sn-glycerol <=> Glyceride + Carboxylic acid + H+  (cytosol)
   Genes: scl:sce8975 or cdz:CD31A_0125 or ano:RR32_01785 or marj:MARI_12610 or mab:MAB_4351 or scu:SCE1572_50720

6. Monoacylglycerol Acylhydrolase, EC 3.1.1.23, 3.1.1.79
   H2O + Glyceride <=> Glycerol + Carboxylic acid + H+  (cytosol)
   Genes: aqa:D1815_06885 or abas:ACPOL_0286

7. ATP:glycerol 3-phosphotransferase, EC 2.7.1.30
   ATP + Glycerol <=> ADP + H+ + Glycerol-3-phosphate  (cytosol)
   Genes: ano:RR32_04160

8. UDPglucose:1,2-diacylglycerol 3-D-glucosyltransferase, EC 2.4.1.157, 2.4.1.336
   UDP-glucose + 1,2-Diacyl-sn-glycerol <=> Glcbeta1->3acyl2Gro + UDP  (cytosol)
   Genes: stri:C7M71_001420 or tnr:Thena_0183

9. Acyl-Coa:1,2-Diacyl-Sn-Glycerol O-Acyltransferase, EC 2.3.1.20
   CoA + Triglyceride <=> Acyl-CoA + 1,2-Diacyl-sn-glycerol  (cytosol)
   Genes: ano:RR32_03515